# Degradation of aromatic compounds - Alysiella crassa
KEGG pathway acrs01220
Organism: Alysiella crassa (Prokaryotes > Bacteria > Betaproteobacteria > Alysiella)
Genes are placed on KEGG's reference pathway by orthology. The organism may not use every step.
Class: Pathway map

Reactions:
  5-Carboxymethyl-2-hydroxymuconate <=> 5-Carboxy-2-oxohept-3-enedioate (R04379, EC 5.3.3.10). Catalysed by 5-carboxymethyl-2-hydroxymuconate isomerase: LVJ80_03060.
  Phenol => 4-Hydroxybenzoate. 4-Hydroxybenzoate <=> Phenol + CO2 (R01238, EC 4.1.1.61). Catalysed by flavin prenyltransferase: LVJ80_08450.
